Faecalibacterium prausnitzii M21/2 (Venkateshwaran-32/microbiome_butyrate_production_research-): Glycerophospholipid metabolism
Organism: Faecalibacterium prausnitzii M21/2
152 reactions and 19 genes.

1. 14-methyl-hexa-decanoyl-ACP[acyl-carrier-protein] transferase, EC 2.3.1.180
   14-methyl-hexa-decanoyl-ACP + CoA ⇌ acyl carrier protein + fa12coa,Anteiso-C17:0 CoA Anteisoheptadecanoyl-CoA  (cytoplasm)
   Genes: g.1374.peg.2562

2. 2-methylbutanoyl-CoA[acyl-carrier-protein] transferase, EC 2.3.1.180
   2-methylbutanoyl-CoA(4-) + acyl carrier protein ⇌ 2-methylbutanoyl-ACP,2-methylbutyryl-ACP + CoA  (cytoplasm)
   Genes: g.1374.peg.2562

3. 12-methyl-tetra-decanoyl-ACP[acyl-carrier-protein] transferase, EC 2.3.1.180
   12-methyl-tetra-decanoyl-ACP + CoA ⇌ acyl carrier protein + fa4coa,Anteiso-C15:0 CoA Anteisopentadecanoyl-CoA  (cytoplasm)
   Genes: g.1374.peg.2562

4. 2-methylpropionyl-CoA[acyl-carrier-protein] transferase, EC 2.3.1.180
   acyl carrier protein + isobutyryl-CoA(4-) ⇌ 2-methylpropionyl-ACP,isobutyryl-ACP + CoA  (cytoplasm)
   Genes: g.1374.peg.2562

5. 14-methyl-pentadecanoyl-ACP[acyl-carrier-protein] transferase, EC 2.3.1.180
   14-methyl-pentadecanoyl-ACP + CoA ⇌ acyl carrier protein + fa6coa,Iso-C16:0 CoA Isohexadecanoyl-CoA  (cytoplasm)
   Genes: g.1374.peg.2562

6. 15-methyl-hexa-decanoyl-ACP[acyl-carrier-protein] transferase, EC 2.3.1.180
   15-methyl-hexa-decanoyl-ACP + CoA ⇌ acyl carrier protein + fa11coa, Iso-C17:0 CoA Isoheptadecanoyl-CoA  (cytoplasm)
   Genes: g.1374.peg.2562

7. 13-methyl-tetra-decanoyl-ACP[acyl-carrier-protein] transferase, EC 2.3.1.180
   13-methyl-tetra-decanoyl-ACP + CoA ⇌ acyl carrier protein + fa3coa,Iso-C15:0 CoA Isopentadecanoyl-CoA  (cytoplasm)
   Genes: g.1374.peg.2562

8. 12-methyl-tridecanoyl-ACP[acyl-carrier-protein] transferase, EC 2.3.1.180
   12-methyl-tridecanoyl-ACP + CoA ⇌ acyl carrier protein + fa1coa,Iso-C14:0 CoA Isotetradecanoyl-CoA  (cytoplasm)
   Genes: g.1374.peg.2562

9. 3-methylbutanoyl-CoA[acyl-carrier-protein] transferase, EC 2.3.1.180
   acyl carrier protein + Isovaleryl-CoA ⇌ 3-methylbutanoyl-ACP,isovaleryl-ACP + CoA  (cytoplasm)
   Genes: g.1374.peg.2562

10. hexadecanoyl-ACP[acyl-carrier-protein] transferase, EC 2.3.1.180
   CoA + Palmitoyl-ACP (n-C16:0ACP) ⇌ acyl carrier protein + Palmitoyl-CoA (n-C16:0CoA)  (cytoplasm)
   Genes: g.1374.peg.2562

11. stearyl-ACP[acyl-carrier-protein] transferase, EC 2.3.1.180
   CoA + Octadecanoyl-ACP (n-C18:0ACP) ⇌ acyl carrier protein + Stearoyl-CoA (n-C18:0CoA)  (cytoplasm)
   Genes: g.1374.peg.2562

12. tetradecanoyl-ACP[acyl-carrier-protein] transferase, EC 2.3.1.180
   CoA + Myristoyl-ACP (n-C14:0ACP) ⇌ acyl carrier protein + Tetradecanoyl-CoA (n-C14:0CoA)  (cytoplasm)
   Genes: g.1374.peg.2562

13. myristoyl-1-acylglycerol-3-phosphate O-acyltransferase, EC 2.3.1.51
   1-tetradecanoyl-sn-glycerol 3-phosphate + Tetradecanoyl-CoA (n-C14:0CoA) → CoA + 1,2-ditetradecanoyl-sn-glycerol 3-phosphate  (cytoplasm)
   Genes: g.1374.peg.2008 or g.1374.peg.1651

14. CDP-diacylglycerol synthetase (n-C14:0), EC 2.7.7.41
   CTP + H+ + 1,2-ditetradecanoyl-sn-glycerol 3-phosphate → CDP-1,2-ditetradecanoylglycerol + Diphosphate  (cytoplasm)
   Genes: g.1374.peg.590

15. Phosphatidylglycerol synthase (n-C14:0), EC 2.7.8.5
   CDP-1,2-ditetradecanoylglycerol + Glycerol 3-phosphate → CMP + H+ + Phosphatidylglycerophosphate (ditetradecanoyl, n-C14:0)  (cytoplasm)
   Genes: g.1374.peg.2261

16. phosphatidylglycerol phosphate phosphatase (n-C14:0), EC 3.1.3.27
   H2O + Phosphatidylglycerophosphate (ditetradecanoyl, n-C14:0) → Phosphatidylglycerol (ditetradecanoyl, n-C14:0) + phosphate  (cytoplasm)
   Genes: g.1374.peg.1091

17. myristoyl-cardiolipin synthase, EC 2.7.8.-
   2 Phosphatidylglycerol (ditetradecanoyl, n-C14:0) ⇌ cardiolipin (tetratetradecanoyl, n-C14:0) + Glycerol  (cytoplasm)
   Genes: g.1374.peg.1226 or g.1374.peg.2543 or g.1374.peg.2624

18. palmitoyl-cardiolipin synthase, EC 2.7.8.-
   2 Phosphatidylglycerol (dihexadecanoyl, n-C16:0) ⇌ cardiolipin (tetrahexadecanoyl, n-C16:0) + Glycerol  (cytoplasm)
   Genes: g.1374.peg.2624 or g.1374.peg.2543 or g.1374.peg.1226

19. stearoyl-cardiolipin synthase, EC 2.7.8.-
   2 Phosphatidylglycerol (dioctadecanoyl, n-C18:0) ⇌ cardiolipin (tetraoctadecanoyl, n-C18:0) + Glycerol  (cytoplasm)
   Genes: g.1374.peg.2624 or g.1374.peg.1226 or g.1374.peg.2543

20. anteisopentadecanoyl-cardiolipin synthase, EC 2.7.8.-
   2 Phosphatidylglycerol (12-methyl-tetradecanoyl, anteiso-C15) ⇌ cardiolipin (12-methyl-tetradecanoyl, anteiso-C15) + Glycerol  (cytoplasm)
   Genes: g.1374.peg.2624 or g.1374.peg.1226 or g.1374.peg.2543

21. anteisoheptadecanoyl-cardiolipin synthase, EC 2.7.8.-
   2 Phosphatidylglycerol (14-methyl-hexadecanoyl, anteiso-C17) ⇌ cardiolipin (14-methyl-hexadecanoyl, anteiso-C17) + Glycerol  (cytoplasm)
   Genes: g.1374.peg.1226 or g.1374.peg.2543 or g.1374.peg.2624

22. isotetradecanoyl-cardiolipin synthase, EC 2.7.8.-
   2 Phosphatidylglycerol (12-methyltridecanoyl, iso-C14) ⇌ cardiolipin (12-methyl-tridecanoyl, iso-C14) + Glycerol  (cytoplasm)
   Genes: g.1374.peg.2624 or g.1374.peg.1226 or g.1374.peg.2543

23. isopentadecanoyl-cardiolipin synthase, EC 2.7.8.-
   2 Phosphatidylglycerol (13-methyltetradecanoyl, iso-C15) ⇌ cardiolipin (13-methyl-tetradecanoyl, iso-C15) + Glycerol  (cytoplasm)
   Genes: g.1374.peg.2543 or g.1374.peg.1226 or g.1374.peg.2624

24. isohexadecanoyl-cardiolipin synthase, EC 2.7.8.-
   2 Phosphatidylglycerol (14-methylpentadecanoyl, iso-C16) ⇌ cardiolipin (14-methyl-pentadecanoyl, iso-C16) + Glycerol  (cytoplasm)
   Genes: g.1374.peg.1226 or g.1374.peg.2543 or g.1374.peg.2624

25. isoheptadecanoyl-cardiolipin synthase, EC 2.7.8.-
   2 Phosphatidylglycerol (15-methyl-hexadecanoyl, iso-C17) ⇌ cardiolipin (15-methyl-hexadecanoyl, iso-C17) + Glycerol  (cytoplasm)
   Genes: g.1374.peg.2624 or g.1374.peg.2543 or g.1374.peg.1226

26. Glycerol Kinase, EC 2.7.1.30
   ATP + Glycerol → ADP + Glycerol 3-phosphate + H+  (cytoplasm)
   Genes: g.1374.peg.2366

27. glycerol-3-phosphate acyltransferase (C12:0), EC 2.3.1.15
   Dodecanoyl-ACP (n-C12:0ACP) + Glycerol 3-phosphate → 1-acyl-sn-glycerol 3-phosphate(2-) + acyl carrier protein  (cytoplasm)
   Genes: g.1374.peg.2144 and g.1374.peg.1178

28. 1-tetradecanoyl-sn-glycerol 3-phosphate O-acyltransferase (n-C12:0), EC 2.3.1.51
   1-acyl-sn-glycerol 3-phosphate(2-) + Dodecanoyl-ACP (n-C12:0ACP) → acyl carrier protein + 1,2-didodecanoyl-sn-glycerol 3-phosphate  (cytoplasm)
   Genes: g.1374.peg.1651 or g.1374.peg.2008

29. CDP-diacylglycerol synthetase (n-C12:0), EC 2.7.7.41
   CTP + H+ + 1,2-didodecanoyl-sn-glycerol 3-phosphate → CDP-1,2-didodecanoylglycerol + Diphosphate  (cytoplasm)
   Genes: g.1374.peg.590

30. Phosphatidylglycerol synthase (n-C12:0), EC 2.7.8.5
   CDP-1,2-didodecanoylglycerol + Glycerol 3-phosphate → CMP + H+ + Phosphatidylglycerophosphate (didodecanoyl, n-C12:0)  (cytoplasm)
   Genes: g.1374.peg.2261

31. phosphatidylglycerol phosphate phosphatase (n-C14:0), EC 3.1.3.27
   H2O + Phosphatidylglycerophosphate (didodecanoyl, n-C12:0) → Phosphatidylglycerol (didodecanoyl, n-C12:0) + phosphate  (cytoplasm)
   Genes: g.1374.peg.1091

32. Lysophospholipase L1 (2-acylglycerophosphotidate, n-C12:0), EC 3.1.1.5
   1-acyl-sn-glycerol 3-phosphate(2-) + H2O → laurate + Glycerol 3-phosphate + H+  (cytoplasm)
   Genes: g.1374.peg.112

33. glycerol-3-phosphate acyltransferase (C14:0), EC 2.3.1.15
   Glycerol 3-phosphate + Myristoyl-ACP (n-C14:0ACP) → 1-tetradecanoyl-sn-glycerol 3-phosphate + acyl carrier protein  (cytoplasm)
   Genes: g.1374.peg.2144 and g.1374.peg.1178

34. 1-tetradecanoyl-sn-glycerol 3-phosphate O-acyltransferase (n-C14:0), EC 2.3.1.51
   1-tetradecanoyl-sn-glycerol 3-phosphate + Myristoyl-ACP (n-C14:0ACP) → acyl carrier protein + 1,2-ditetradecanoyl-sn-glycerol 3-phosphate  (cytoplasm)
   Genes: g.1374.peg.1651 or g.1374.peg.2008

35. Lysophospholipase L1 (2-acylglycerophosphotidate, n-C14:0), EC 3.1.1.5
   1-tetradecanoyl-sn-glycerol 3-phosphate + H2O → Glycerol 3-phosphate + H+ + tetradecanoate (n-C14:0)  (cytoplasm)
   Genes: g.1374.peg.112

36. glycerol-3-phosphate acyltransferase (C14:1), EC 2.3.1.15
   Glycerol 3-phosphate + cis-tetradec-7-enoyl-[acyl-carrier protein] (n-C14:1) → 1-tetradec-7-enoyl-sn-glycerol 3-phosphate + acyl carrier protein  (cytoplasm)
   Genes: g.1374.peg.1178 and g.1374.peg.2144

37. 1-tetradec-7-enoyl-sn-glycerol 3-phosphate O-acyltransferase (n-C14:1), EC 2.3.1.51
   1-tetradec-7-enoyl-sn-glycerol 3-phosphate + cis-tetradec-7-enoyl-[acyl-carrier protein] (n-C14:1) → acyl carrier protein + 1,2-ditetradec-7-enoyl-sn-glycerol 3-phosphate  (cytoplasm)
   Genes: g.1374.peg.1651 or g.1374.peg.2008

38. CDP-diacylglycerol synthetase (n-C14:1), EC 2.7.7.41
   CTP + H+ + 1,2-ditetradec-7-enoyl-sn-glycerol 3-phosphate → CDP-1,2-ditetradec-7-enoylglycerol + Diphosphate  (cytoplasm)
   Genes: g.1374.peg.590

39. Phosphatidylglycerol synthase (n-C14:1), EC 2.7.8.5
   CDP-1,2-ditetradec-7-enoylglycerol + Glycerol 3-phosphate → CMP + H+ + Phosphatidylglycerophosphate (ditetradec-7-enoyl, n-C14:1)  (cytoplasm)
   Genes: g.1374.peg.2261

40. phosphatidylglycerol phosphate phosphatase (n-C14:1), EC 3.1.3.27
   H2O + Phosphatidylglycerophosphate (ditetradec-7-enoyl, n-C14:1) → Phosphatidylglycerol (ditetradec-7-enoyl, n-C14:1) + phosphate  (cytoplasm)
   Genes: g.1374.peg.1091

41. Lysophospholipase L1 (2-acylglycerophosphotidate, n-C14:1), EC 3.1.1.5
   1-tetradec-7-enoyl-sn-glycerol 3-phosphate + H2O → Glycerol 3-phosphate + H+ + tetradecenoate (n-C14:1)  (cytoplasm)
   Genes: g.1374.peg.112

42. glycerol-3-phosphate acyltransferase (C16:0), EC 2.3.1.15
   Glycerol 3-phosphate + Palmitoyl-ACP (n-C16:0ACP) → 1-hexadecanoyl-sn-glycerol 3-phosphate + acyl carrier protein  (cytoplasm)
   Genes: g.1374.peg.1178 and g.1374.peg.2144

43. palmitoyl-1-acylglycerol-3-phosphate O-acyltransferase, EC 2.3.1.51
   1-hexadecanoyl-sn-glycerol 3-phosphate + Palmitoyl-CoA (n-C16:0CoA) → CoA + 1,2-dihexadecanoyl-sn-glycerol 3-phosphate  (cytoplasm)
   Genes: g.1374.peg.1651 or g.1374.peg.2008

44. CDP-diacylglycerol synthetase (n-C16:0), EC 2.7.7.41
   CTP + H+ + 1,2-dihexadecanoyl-sn-glycerol 3-phosphate → CDP-1,2-dihexadecanoylglycerol + Diphosphate  (cytoplasm)
   Genes: g.1374.peg.590

45. Phosphatidylglycerol synthase (n-C16:0), EC 2.7.8.5
   CDP-1,2-dihexadecanoylglycerol + Glycerol 3-phosphate → CMP + H+ + Phosphatidylglycerophosphate (dihexadecanoyl, n-C16:0)  (cytoplasm)
   Genes: g.1374.peg.2261

46. phosphatidylglycerol phosphate phosphatase (n-C16:0), EC 3.1.3.27
   H2O + Phosphatidylglycerophosphate (dihexadecanoyl, n-C16:0) → Phosphatidylglycerol (dihexadecanoyl, n-C16:0) + phosphate  (cytoplasm)
   Genes: g.1374.peg.1091

47. 1-hexadecanoyl-sn-glycerol 3-phosphate O-acyltransferase (n-C16:0), EC 2.3.1.51
   1-hexadecanoyl-sn-glycerol 3-phosphate + Palmitoyl-ACP (n-C16:0ACP) → acyl carrier protein + 1,2-dihexadecanoyl-sn-glycerol 3-phosphate  (cytoplasm)
   Genes: g.1374.peg.2008 or g.1374.peg.1651

48. Lysophospholipase L1 (2-acylglycerophosphotidate, n-C16:0), EC 3.1.1.5
   1-hexadecanoyl-sn-glycerol 3-phosphate + H2O → Glycerol 3-phosphate + H+ + Hexadecanoate (n-C16:0)  (cytoplasm)
   Genes: g.1374.peg.112

49. glycerol-3-phosphate acyltransferase (C16:1), EC 2.3.1.15
   Glycerol 3-phosphate + cis-hexadec-9-enoyl-[acyl-carrier protein] (n-C16:1) → 1-hexadec-9-enoyl-sn-glycerol 3-phosphate + acyl carrier protein  (cytoplasm)
   Genes: g.1374.peg.2144 and g.1374.peg.1178

50. 1-hexadec-7-enoyl-sn-glycerol 3-phosphate O-acyltransferase (n-C16:1), EC 2.3.1.51
   1-hexadec-9-enoyl-sn-glycerol 3-phosphate + cis-hexadec-9-enoyl-[acyl-carrier protein] (n-C16:1) → acyl carrier protein + 1,2-dihexadec-9-enoyl-sn-glycerol 3-phosphate  (cytoplasm)
   Genes: g.1374.peg.1651 or g.1374.peg.2008

51. CDP-diacylglycerol synthetase (n-C16:1), EC 2.7.7.41
   CTP + H+ + 1,2-dihexadec-9-enoyl-sn-glycerol 3-phosphate → CDP-1,2-dihexadec-9-enoylglycerol + Diphosphate  (cytoplasm)
   Genes: g.1374.peg.590

52. Phosphatidylglycerol synthase (n-C16:1), EC 2.7.8.5
   CDP-1,2-dihexadec-9-enoylglycerol + Glycerol 3-phosphate → CMP + H+ + Phosphatidylglycerophosphate (dihexadec-9-enoyl, n-C16:1)  (cytoplasm)
   Genes: g.1374.peg.2261

53. phosphatidylglycerol phosphate phosphatase (n-C16:1), EC 3.1.3.27
   H2O + Phosphatidylglycerophosphate (dihexadec-9-enoyl, n-C16:1) → Phosphatidylglycerol (dihexadec-9-enoyl, n-C16:1) + phosphate  (cytoplasm)
   Genes: g.1374.peg.1091

54. Lysophospholipase L1 (2-acylglycerophosphotidate, n-C16:1), EC 3.1.1.5
   1-hexadec-9-enoyl-sn-glycerol 3-phosphate + H2O → Glycerol 3-phosphate + H+ + Hexadecenoate (n-C16:1)  (cytoplasm)
   Genes: g.1374.peg.112

55. glycerol-3-phosphate acyltransferase (C18:0), EC 2.3.1.15
   Glycerol 3-phosphate + Octadecanoyl-ACP (n-C18:0ACP) → 1-octadecanoyl-sn-glycerol 3-phosphate + acyl carrier protein  (cytoplasm)
   Genes: g.1374.peg.1178 and g.1374.peg.2144

56. stearoyl-1-acylglycerol-3-phosphate O-acyltransferase, EC 2.3.1.51
   1-octadecanoyl-sn-glycerol 3-phosphate + Stearoyl-CoA (n-C18:0CoA) → CoA + 1,2-dioctadecanoyl-sn-glycerol 3-phosphate  (cytoplasm)
   Genes: g.1374.peg.1651 or g.1374.peg.2008

57. CDP-diacylglycerol synthetase (n-C18:0), EC 2.7.7.41
   CTP + H+ + 1,2-dioctadecanoyl-sn-glycerol 3-phosphate → CDP-1,2-dioctadecanoylglycerol + Diphosphate  (cytoplasm)
   Genes: g.1374.peg.590

58. Phosphatidylglycerol synthase (n-C18:0), EC 2.7.8.5
   CDP-1,2-dioctadecanoylglycerol + Glycerol 3-phosphate → CMP + H+ + Phosphatidylglycerophosphate (dioctadecanoyl, n-C18:0)  (cytoplasm)
   Genes: g.1374.peg.2261

59. phosphatidylglycerol phosphate phosphatase (n-C18:0), EC 3.1.3.27
   H2O + Phosphatidylglycerophosphate (dioctadecanoyl, n-C18:0) → Phosphatidylglycerol (dioctadecanoyl, n-C18:0) + phosphate  (cytoplasm)
   Genes: g.1374.peg.1091

60. Phosphatidylserine syntase (n-C18:0), EC 2.7.8.8
   CDP-1,2-dioctadecanoylglycerol + L-serine → CMP + H+ + phosphatidylserine (dioctadecanoyl, n-C18:0)  (cytoplasm)
   Genes: unknown gene

61. Phosphatidylserine decarboxylase (n-C18:0), EC 4.1.1.65
   H+ + phosphatidylserine (dioctadecanoyl, n-C18:0) → CO2 + phosphatidylethanolamine (dioctadecanoyl, n-C18:0)  (cytoplasm)
   Genes: unknown gene

62. Phosphatidate phosphatase (n-C18:0), EC 3.1.3.4
   H2O + 1,2-dioctadecanoyl-sn-glycerol 3-phosphate → 1,2-Diacyl-sn-glycerol (dioctadecanoyl, n-C18:0) + phosphate  (cytoplasm)

63. 1-octadecanoyl-sn-glycerol 3-phosphate O-acyltransferase (n-C18:0), EC 2.3.1.51
   1-octadecanoyl-sn-glycerol 3-phosphate + Octadecanoyl-ACP (n-C18:0ACP) → acyl carrier protein + 1,2-dioctadecanoyl-sn-glycerol 3-phosphate  (cytoplasm)
   Genes: g.1374.peg.2008 or g.1374.peg.1651

64. Lysophospholipase L1 (2-acylglycerophosphotidate, n-C18:0), EC 3.1.1.5
   1-octadecanoyl-sn-glycerol 3-phosphate + H2O → Glycerol 3-phosphate + H+ + octadecanoate (n-C18:0)  (cytoplasm)
   Genes: g.1374.peg.112

65. glycerol-3-phosphate acyltransferase (C18:1), EC 2.3.1.15
   Glycerol 3-phosphate + cis-octadec-11-enoyl-[acyl-carrier protein] (n-C18:1) → 1-octadec-11-enoyl-sn-glycerol 3-phosphate + acyl carrier protein  (cytoplasm)
   Genes: g.1374.peg.1178 and g.1374.peg.2144

66. 1-octadec-7-enoyl-sn-glycerol 3-phosphate O-acyltransferase (n-C18:1), EC 2.3.1.51
   1-octadec-11-enoyl-sn-glycerol 3-phosphate + cis-octadec-11-enoyl-[acyl-carrier protein] (n-C18:1) → acyl carrier protein + 1,2-dioctadec-11-enoyl-sn-glycerol 3-phosphate  (cytoplasm)
   Genes: g.1374.peg.1651 or g.1374.peg.2008

67. CDP-diacylglycerol synthetase (n-C18:1), EC 2.7.7.41
   CTP + H+ + 1,2-dioctadec-11-enoyl-sn-glycerol 3-phosphate → CDP-1,2-dioctadec-11-enoylglycerol + Diphosphate  (cytoplasm)
   Genes: g.1374.peg.590

68. Phosphatidylglycerol synthase (n-C18:1), EC 2.7.8.5
   CDP-1,2-dioctadec-11-enoylglycerol + Glycerol 3-phosphate → CMP + H+ + Phosphatidylglycerophosphate (dioctadec-11-enoyl, n-C18:1)  (cytoplasm)
   Genes: g.1374.peg.2261

69. phosphatidylglycerol phosphate phosphatase (n-C18:1), EC 3.1.3.27
   H2O + Phosphatidylglycerophosphate (dioctadec-11-enoyl, n-C18:1) → Phosphatidylglycerol (dioctadec-11-enoyl, n-C18:1) + phosphate  (cytoplasm)
   Genes: g.1374.peg.1091

70. Lysophospholipase L1 (2-acylglycerophosphotidate, n-C18:1), EC 3.1.1.5
   1-octadec-11-enoyl-sn-glycerol 3-phosphate + H2O → Glycerol 3-phosphate + H+ + octadecenoate (n-C18:1)  (cytoplasm)
   Genes: g.1374.peg.112

71. anteisopentadecanoyl-glycerol-3-phosphate O-acyltransferase, EC 2.3.1.15
   fa4coa,Anteiso-C15:0 CoA Anteisopentadecanoyl-CoA + Glycerol 3-phosphate + H+ → 1-anteisopentadecanoyl-sn-glycerol 3-phosphate (12-methyl-tetradecanoyl, anteiso-C15) + CoA  (cytoplasm)
   Genes: g.1374.peg.1178 and g.1374.peg.2144

72. anteisopentadecanoyl-1-acylglycerol-3-phosphate O-acyltransferase, EC 2.3.1.51
   1-anteisopentadecanoyl-sn-glycerol 3-phosphate (12-methyl-tetradecanoyl, anteiso-C15) + fa4coa,Anteiso-C15:0 CoA Anteisopentadecanoyl-CoA → CoA + H+ + 1,2-dianteisopentadecanoyl-sn-glycerol 3-phosphate (12-methyl-tetradecanoyl, anteiso-C15)  (cytoplasm)
   Genes: g.1374.peg.1651 or g.1374.peg.2008

73. anteisopentadecanoyl-phosphatidate cytidylyltransferase, EC 2.7.7.41
   CTP + H+ + 1,2-dianteisopentadecanoyl-sn-glycerol 3-phosphate (12-methyl-tetradecanoyl, anteiso-C15) → CDP-1,2-dianteisopentadecanoylglycerol (12-methyl-tetradecanoyl, anteiso-C15) + Diphosphate  (cytoplasm)
   Genes: g.1374.peg.590

74. anteisopentadecanoyl-CDPdiacylglycerolsn-glycerol-3-phosphate 3-phosphatidyltransferase, EC 2.7.8.5
   CDP-1,2-dianteisopentadecanoylglycerol (12-methyl-tetradecanoyl, anteiso-C15) + Glycerol 3-phosphate → CMP + H+ + Phosphatidylglycerophosphate (12-methyl-tetradecanoyl, anteiso-C15)  (cytoplasm)
   Genes: g.1374.peg.2261

75. anteisopentadecanoyl-Phosphatidylglycerophosphate phosphohydrolase, EC 3.1.3.27
   H2O + Phosphatidylglycerophosphate (12-methyl-tetradecanoyl, anteiso-C15) → Phosphatidylglycerol (12-methyl-tetradecanoyl, anteiso-C15) + phosphate  (cytoplasm)
   Genes: g.1374.peg.1091

76. anteisoheptadecanoyl-glycerol-3-phosphate O-acyltransferase, EC 2.3.1.15
   fa12coa,Anteiso-C17:0 CoA Anteisoheptadecanoyl-CoA + Glycerol 3-phosphate → 1-anteisoheptadecanoyl-sn-glycerol 3-phosphate (14-methyl-hexadecanoyl, anteiso-C17) + CoA  (cytoplasm)
   Genes: g.1374.peg.1178 and g.1374.peg.2144

77. anteisoheptadecanoyl-1-acylglycerol-3-phosphate O-acyltransferase, EC 2.3.1.51
   1-anteisoheptadecanoyl-sn-glycerol 3-phosphate (14-methyl-hexadecanoyl, anteiso-C17) + fa12coa,Anteiso-C17:0 CoA Anteisoheptadecanoyl-CoA → CoA + 1,2-dianteisoheptadecanoyl-sn-glycerol 3-phosphate (14-methyl-hexadecanoyl, anteiso-C17)  (cytoplasm)
   Genes: g.1374.peg.1651 or g.1374.peg.2008

78. anteisoheptadecanoyl-phosphatidate cytidylyltransferase, EC 2.7.7.41
   CTP + H+ + 1,2-dianteisoheptadecanoyl-sn-glycerol 3-phosphate (14-methyl-hexadecanoyl, anteiso-C17) → CDP-1,2-dianteisoheptadecanoylglycerol (14-methyl-hexadecanoyl, anteiso-C17) + Diphosphate  (cytoplasm)
   Genes: g.1374.peg.590

79. anteisoheptadecanoyl-CDPdiacylglycerolsn-glycerol-3-phosphate 3-phosphatidyltransferase, EC 2.7.8.5
   CDP-1,2-dianteisoheptadecanoylglycerol (14-methyl-hexadecanoyl, anteiso-C17) + Glycerol 3-phosphate → CMP + H+ + Phosphatidylglycerophosphate (14-methyl-hexadecanoyl, anteiso-C17)  (cytoplasm)
   Genes: g.1374.peg.2261

80. anteisoheptadecanoyl-Phosphatidylglycerophosphate phosphohydrolase, EC 3.1.3.27
   H2O + Phosphatidylglycerophosphate (14-methyl-hexadecanoyl, anteiso-C17) → Phosphatidylglycerol (14-methyl-hexadecanoyl, anteiso-C17) + phosphate  (cytoplasm)
   Genes: g.1374.peg.1091

81. anteisoheptadecanoyl-CDPdiacylglycerol-serine O-phosphatidyltransferase, EC 2.7.8.8
   CDP-1,2-dianteisoheptadecanoylglycerol (14-methyl-hexadecanoyl, anteiso-C17) + L-serine → CMP + H+ + Phosphatidylserine (14-methyl-hexadecanoyl, anteiso-C17)  (cytoplasm)
   Genes: unknown gene

82. anteisoheptadecanoyl-phosphatidylserine decarboxylase, EC 4.1.1.65
   H+ + Phosphatidylserine (14-methyl-hexadecanoyl, anteiso-C17) → CO2 + Phosphatidylethanolamine (14-methyl-hexadecanoyl, anteiso-C17)  (cytoplasm)
   Genes: unknown gene

83. anteisoheptadecanoyl-phosphatidic acid phosphatase, EC 3.1.3.4
   H2O + 1,2-dianteisoheptadecanoyl-sn-glycerol 3-phosphate (14-methyl-hexadecanoyl, anteiso-C17) → 1,2-Dianteisoheptadecanoyl-sn-glycerol + phosphate  (cytoplasm)

84. anteisoheptadecanoyl-UDP-glucosyltransferase (monoglucosyl)
   1,2-Dianteisoheptadecanoyl-sn-glycerol + UDPglucose ⇌ H+ + Monoglucosyl-1,2 dianteisoheptadecanoylglycerol + UDP  (cytoplasm)
   Genes: unknown gene

85. anteisoheptadecanoyl-UDP-glucosyltransferase (diglucosyl)
   Monoglucosyl-1,2 dianteisoheptadecanoylglycerol + UDPglucose ⇌ Diglucosyl-1,2 dianteisoheptadecanoylglycerol + H+ + UDP  (cytoplasm)
   Genes: unknown gene

86. isotetradecanoyl-glycerol-3-phosphate O-acyltransferase, EC 2.3.1.15
   Glycerol 3-phosphate + H+ + fa1coa,Iso-C14:0 CoA Isotetradecanoyl-CoA → 1-isotetradecanoyl-sn-glycerol 3-phosphate (12-methyl-tridecanoyl, iso-C14) + CoA  (cytoplasm)
   Genes: g.1374.peg.2144 and g.1374.peg.1178

87. isotetradecanoyl-1-acylglycerol-3-phosphate O-acyltransferase, EC 2.3.1.51
   1-isotetradecanoyl-sn-glycerol 3-phosphate (12-methyl-tridecanoyl, iso-C14) + fa1coa,Iso-C14:0 CoA Isotetradecanoyl-CoA → CoA + H+ + 1,2-diisotetradecanoyl-sn-glycerol 3-phosphate (12-methyl-tridecanoyl, iso-C14)  (cytoplasm)
   Genes: g.1374.peg.1651 or g.1374.peg.2008

88. isotetradecanoyl-phosphatidate cytidylyltransferase, EC 2.7.7.41
   CTP + H+ + 1,2-diisotetradecanoyl-sn-glycerol 3-phosphate (12-methyl-tridecanoyl, iso-C14) → CDP-1,2-diisotetradecanoylglycerol (12-methyl-tridecanoyl, iso-C14) + Diphosphate  (cytoplasm)
   Genes: g.1374.peg.590

89. isotetradecanoyl-CDPdiacylglycerolsn-glycerol-3-phosphate 3-phosphatidyltransferase, EC 2.7.8.5
   CDP-1,2-diisotetradecanoylglycerol (12-methyl-tridecanoyl, iso-C14) + Glycerol 3-phosphate → CMP + H+ + Phosphatidylglycerophosphate (12-methyltridecanoyl, iso-C14)  (cytoplasm)
   Genes: g.1374.peg.2261

90. isotetradecanoyl-Phosphatidylglycerophosphate phosphohydrolase, EC 3.1.3.27
   H2O + Phosphatidylglycerophosphate (12-methyltridecanoyl, iso-C14) → Phosphatidylglycerol (12-methyltridecanoyl, iso-C14) + phosphate  (cytoplasm)
   Genes: g.1374.peg.1091

91. isopentadecanoyl-glycerol-3-phosphate O-acyltransferase, EC 2.3.1.15
   Glycerol 3-phosphate + H+ + fa3coa,Iso-C15:0 CoA Isopentadecanoyl-CoA → 1-isopentadecanoyl-sn-glycerol 3-phosphate (13-methyl-tetradecanoyl, iso-C15) + CoA  (cytoplasm)
   Genes: g.1374.peg.2144 and g.1374.peg.1178

92. isopentadecanoyl-1-acylglycerol-3-phosphate O-acyltransferase, EC 2.3.1.51
   1-isopentadecanoyl-sn-glycerol 3-phosphate (13-methyl-tetradecanoyl, iso-C15) + fa3coa,Iso-C15:0 CoA Isopentadecanoyl-CoA → CoA + H+ + 1,2-diisopentadecanoyl-sn-glycerol 3-phosphate (13-methyl-tetradecanoyl, iso-C15)  (cytoplasm)
   Genes: g.1374.peg.1651 or g.1374.peg.2008

93. isopentadecanoyl-phosphatidate cytidylyltransferase, EC 2.7.7.41
   CTP + H+ + 1,2-diisopentadecanoyl-sn-glycerol 3-phosphate (13-methyl-tetradecanoyl, iso-C15) → CDP-1,2-diisopentadecanoylglycerol (13-methyl-tetradecanoyl, iso-C15) + Diphosphate  (cytoplasm)
   Genes: g.1374.peg.590

94. isopentadecanoyl-CDPdiacylglycerolsn-glycerol-3-phosphate 3-phosphatidyltransferase, EC 2.7.8.5
   CDP-1,2-diisopentadecanoylglycerol (13-methyl-tetradecanoyl, iso-C15) + Glycerol 3-phosphate → CMP + H+ + Phosphatidylglycerophosphate (13-methyltetradecanoyl, iso-C15)  (cytoplasm)
   Genes: g.1374.peg.2261

95. isopentadecanoyl-Phosphatidylglycerophosphate phosphohydrolase, EC 3.1.3.27
   H2O + Phosphatidylglycerophosphate (13-methyltetradecanoyl, iso-C15) → Phosphatidylglycerol (13-methyltetradecanoyl, iso-C15) + phosphate  (cytoplasm)
   Genes: g.1374.peg.1091

96. isohexadecanoyl-glycerol-3-phosphate O-acyltransferase, EC 2.3.1.15
   Glycerol 3-phosphate + H+ + fa6coa,Iso-C16:0 CoA Isohexadecanoyl-CoA → 1-isohexadecanoyl-sn-glycerol 3-phosphate (14-methyl-pentadecanoyl, iso-C16) + CoA  (cytoplasm)
   Genes: g.1374.peg.2144 and g.1374.peg.1178

97. isohexadecanoyl-1-acylglycerol-3-phosphate O-acyltransferase, EC 2.3.1.51
   1-isohexadecanoyl-sn-glycerol 3-phosphate (14-methyl-pentadecanoyl, iso-C16) + fa6coa,Iso-C16:0 CoA Isohexadecanoyl-CoA → CoA + H+ + 1,2-diisohexadecanoyl-sn-glycerol 3-phosphate (14-methyl-pentadecanoyl, iso-C16)  (cytoplasm)
   Genes: g.1374.peg.1651 or g.1374.peg.2008

98. isohexadecanoyl-phosphatidate cytidylyltransferase, EC 2.7.7.41
   CTP + H+ + 1,2-diisohexadecanoyl-sn-glycerol 3-phosphate (14-methyl-pentadecanoyl, iso-C16) → CDP-1,2-diisohexadecanoylglycerol (14-methyl-pentadecanoyl, iso-C16) + Diphosphate  (cytoplasm)
   Genes: g.1374.peg.590

99. isohexadecanoyl-CDPdiacylglycerolsn-glycerol-3-phosphate 3-phosphatidyltransferase, EC 2.7.8.5
   CDP-1,2-diisohexadecanoylglycerol (14-methyl-pentadecanoyl, iso-C16) + Glycerol 3-phosphate → CMP + H+ + Phosphatidylglycerophosphate (14-methylpentadecanoyl, iso-C16)  (cytoplasm)
   Genes: g.1374.peg.2261

100. isohexadecanoyl-Phosphatidylglycerophosphate phosphohydrolase, EC 3.1.3.27
   H2O + Phosphatidylglycerophosphate (14-methylpentadecanoyl, iso-C16) → Phosphatidylglycerol (14-methylpentadecanoyl, iso-C16) + phosphate  (cytoplasm)
   Genes: g.1374.peg.1091

101. isoheptadecanoyl-glycerol-3-phosphate O-acyltransferase, EC 2.3.1.15
   Glycerol 3-phosphate + fa11coa, Iso-C17:0 CoA Isoheptadecanoyl-CoA → 1-isoheptadecanoyl-sn-glycerol 3-phosphate (15-methyl-hexadecanoyl, iso-C17) + CoA  (cytoplasm)
   Genes: g.1374.peg.2144 and g.1374.peg.1178

102. isoheptadecanoyl-1-acylglycerol-3-phosphate O-acyltransferase, EC 2.3.1.51
   1-isoheptadecanoyl-sn-glycerol 3-phosphate (15-methyl-hexadecanoyl, iso-C17) + fa11coa, Iso-C17:0 CoA Isoheptadecanoyl-CoA → CoA + 1,2-diisoheptadecanoyl-sn-glycerol 3-phosphate (15-methyl-hexadecanoyl, iso-C17)  (cytoplasm)
   Genes: g.1374.peg.2008 or g.1374.peg.1651

103. isoheptadecanoyl-phosphatidate cytidylyltransferase, EC 2.7.7.41
   CTP + H+ + 1,2-diisoheptadecanoyl-sn-glycerol 3-phosphate (15-methyl-hexadecanoyl, iso-C17) → CDP-1,2-diisoheptadecanoylglycerol (15-methyl-hexadecanoyl, iso-C17) + Diphosphate  (cytoplasm)
   Genes: g.1374.peg.590

104. isoheptadecanoyl-CDPdiacylglycerolsn-glycerol-3-phosphate 3-phosphatidyltransferase, EC 2.7.8.5
   CDP-1,2-diisoheptadecanoylglycerol (15-methyl-hexadecanoyl, iso-C17) + Glycerol 3-phosphate → CMP + H+ + Phosphatidylglycerophosphate (15-methyl-hexadecanoyl, iso-C17)  (cytoplasm)
   Genes: g.1374.peg.2261

105. isoheptadecanoyl-Phosphatidylglycerophosphate phosphohydrolase, EC 3.1.3.27
   H2O + Phosphatidylglycerophosphate (15-methyl-hexadecanoyl, iso-C17) → Phosphatidylglycerol (15-methyl-hexadecanoyl, iso-C17) + phosphate  (cytoplasm)
   Genes: g.1374.peg.1091

106. isoheptadecanoyl-CDPdiacylglycerol-serine O-phosphatidyltransferase, EC 2.7.8.8
   CDP-1,2-diisoheptadecanoylglycerol (15-methyl-hexadecanoyl, iso-C17) + L-serine → CMP + H+ + Phosphatidylserine (15-methyl-hexadecanoyl, iso-C17)  (cytoplasm)
   Genes: unknown gene

107. isoheptadecanoyl-phosphatidylserine decarboxylase, EC 4.1.1.65
   H+ + Phosphatidylserine (15-methyl-hexadecanoyl, iso-C17) → CO2 + Phosphatidylethanolamine (15-methyl-hexadecanoyl, iso-C17)  (cytoplasm)
   Genes: unknown gene

108. isoheptadecanoyl-phosphatidic acid phosphatase, EC 3.1.3.4
   H2O + 1,2-diisoheptadecanoyl-sn-glycerol 3-phosphate (15-methyl-hexadecanoyl, iso-C17) → 1,2-Diisoheptadecanoyl-sn-glycerol + phosphate  (cytoplasm)
   Genes: unknown gene

109. glycerol-3-phosphate cytidylyltransferase, EC 2.7.7.39
   CTP + Glycerol 3-phosphate + H+ → CDPglycerol + Diphosphate  (cytoplasm)
   Genes: unknown gene

110. Glycerol-3-Phosphate Dehydrogenase (NAD), EC 1.1.1.94
   Glycerol 3-phosphate + NAD+ ⇌ Dihydroxyacetone phosphate + H+ + NADH  (cytoplasm)
   Genes: g.1374.peg.2434 or g.1374.peg.2434

111. Alkaline Phosphatase, EC 3.1.3.1
   Dihydroxyacetone phosphate + H2O → glycerone + phosphate  (cytoplasm)
   Genes: g.1374.peg.382

112. glycerol-3-phosphate dehydrogenase (NADP), EC 1.1.1.94
   Glycerol 3-phosphate + NADP+ ⇌ Dihydroxyacetone phosphate + H+ + NADPH  (cytoplasm)
   Genes: g.1374.peg.2434 or g.1374.peg.2434

113. glycerol 3 phosphate dehydrogenase FAD irreversible
   FAD + Glycerol 3-phosphate → Dihydroxyacetone phosphate + FADH2  (cytoplasm)
   Genes: g.1374.peg.21

114. Glycerophosphodiester Phosphodiesterase (Glycerophosphocholine), EC 3.1.4.2, 3.1.4.46
   sn-Glycero-3-phosphocholine + H2O → Choline + Glycerol 3-phosphate + H+  (cytoplasm)
   Genes: g.1374.peg.1944 or g.1374.peg.2156

115. Lysophospholipase L1 (2-acylglycerophosphoethanolamine, n-C12:0), EC 3.1.1.5
   1-Acyl-sn-glycero-3-phosphoethanolamine (n-C12:0) + H2O → laurate + sn-Glycero-3-phosphoethanolamine + H+  (cytoplasm)
   Genes: g.1374.peg.112

116. Glycerophosphodiester phosphodiesterase (Glycerophosphoethanolamine), EC 3.1.4.46
   sn-Glycero-3-phosphoethanolamine + H2O → Ethanolamine + Glycerol 3-phosphate + H+  (cytoplasm)
   Genes: g.1374.peg.1944 or g.1374.peg.2156

117. Lysophospholipase L1 (2-acylglycerophosphoethanolamine, n-C14:0), EC 3.1.1.5
   1-Acyl-sn-glycero-3-phosphoethanolamine (n-C14:0) + H2O → sn-Glycero-3-phosphoethanolamine + H+ + tetradecanoate (n-C14:0)  (cytoplasm)
   Genes: g.1374.peg.112

118. Lysophospholipase L1 (2-acylglycerophosphoethanolamine, n-C14:1), EC 3.1.1.5
   1-Acyl-sn-glycero-3-phosphoethanolamine (n-C14:1) + H2O → sn-Glycero-3-phosphoethanolamine + H+ + tetradecenoate (n-C14:1)  (cytoplasm)
   Genes: g.1374.peg.112

119. Lysophospholipase L1 (2-acylglycerophosphoethanolamine, n-C16:0), EC 3.1.1.5
   1-Acyl-sn-glycero-3-phosphoethanolamine (n-C16:0) + H2O → sn-Glycero-3-phosphoethanolamine + H+ + Hexadecanoate (n-C16:0)  (cytoplasm)
   Genes: g.1374.peg.112

120. Lysophospholipase L1 (2-acylglycerophosphoethanolamine, n-C16:1), EC 3.1.1.5
   1-Acyl-sn-glycero-3-phosphoethanolamine (n-C16:1) + H2O → sn-Glycero-3-phosphoethanolamine + H+ + Hexadecenoate (n-C16:1)  (cytoplasm)
   Genes: g.1374.peg.112

121. Lysophospholipase L1 (2-acylglycerophosphoethanolamine, n-C18:0), EC 3.1.1.5
   1-Acyl-sn-glycero-3-phosphoethanolamine (n-C18:0) + H2O → sn-Glycero-3-phosphoethanolamine + H+ + octadecanoate (n-C18:0)  (cytoplasm)
   Genes: g.1374.peg.112

122. Lysophospholipase L1 (2-acylglycerophosphoethanolamine, n-C18:1), EC 3.1.1.5
   1-Acyl-sn-glycero-3-phosphoethanolamine (n-C18:1) + H2O → sn-Glycero-3-phosphoethanolamine + H+ + octadecenoate (n-C18:1)  (cytoplasm)
   Genes: g.1374.peg.112

123. Lysophospholipase L1 (2-acylglycerophosphoglycerol, n-C12:0), EC 3.1.1.5
   1-Acyl-sn-glycero-3-phosphoglycerol (n-C12:0) + H2O → laurate + Glycerophosphoglycerol + H+  (cytoplasm)
   Genes: g.1374.peg.112

124. Glycerophosphodiester phosphodiesterase (Glycerophosphoglycerol), EC 3.1.4.46
   Glycerophosphoglycerol + H2O → Glycerol 3-phosphate + Glycerol + H+  (cytoplasm)
   Genes: g.1374.peg.1944 or g.1374.peg.2156

125. Lysophospholipase L1 (2-acylglycerophosphoglycerol, n-C14:0), EC 3.1.1.5
   1-Acyl-sn-glycero-3-phosphoglycerol (n-C14:0) + H2O → Glycerophosphoglycerol + H+ + tetradecanoate (n-C14:0)  (cytoplasm)
   Genes: g.1374.peg.112

126. Lysophospholipase L1 (2-acylglycerophosphoglycerol, n-C14:1), EC 3.1.1.5
   1-Acyl-sn-glycero-3-phosphoglycerol (n-C14:1) + H2O → Glycerophosphoglycerol + H+ + tetradecenoate (n-C14:1)  (cytoplasm)
   Genes: g.1374.peg.112

127. Lysophospholipase L1 (2-acylglycerophosphoglycerol, n-C16:0), EC 3.1.1.5
   1-Acyl-sn-glycero-3-phosphoglycerol (n-C16:0) + H2O → Glycerophosphoglycerol + H+ + Hexadecanoate (n-C16:0)  (cytoplasm)
   Genes: g.1374.peg.112

128. Lysophospholipase L1 (2-acylglycerophosphoglycerol, n-C16:1), EC 3.1.1.5
   1-Acyl-sn-glycero-3-phosphoglycerol (n-C16:1) + H2O → Glycerophosphoglycerol + H+ + Hexadecenoate (n-C16:1)  (cytoplasm)
   Genes: g.1374.peg.112

129. Lysophospholipase L1 (2-acylglycerophosphoglycerol, n-C18:0), EC 3.1.1.5
   1-Acyl-sn-glycero-3-phosphoglycerol (n-C18:0) + H2O → Glycerophosphoglycerol + H+ + octadecanoate (n-C18:0)  (cytoplasm)
   Genes: g.1374.peg.112

130. Lysophospholipase L1 (2-acylglycerophosphoglycerol, n-C18:1), EC 3.1.1.5
   1-Acyl-sn-glycero-3-phosphoglycerol (n-C18:1) + H2O → Glycerophosphoglycerol + H+ + octadecenoate (n-C18:1)  (cytoplasm)
   Genes: g.1374.peg.112

131. Lysophospholipase L2 (2-acylglycerophosphotidate, n-C12:0), EC 3.1.1.5
   2-dodecanoyl-sn-glycerol 3-phosphate + H2O → laurate + Glycerol 3-phosphate + 2 H+  (cytoplasm)
   Genes: g.1374.peg.112

132. Lysophospholipase L2 (2-acylglycerophosphotidate, n-C14:0), EC 3.1.1.5
   2-tetradecanoyl-sn-glycerol 3-phosphate + H2O → Glycerol 3-phosphate + 2 H+ + tetradecanoate (n-C14:0)  (cytoplasm)
   Genes: g.1374.peg.112

133. Lysophospholipase L2 (2-acylglycerophosphotidate, n-C14:1), EC 3.1.1.5
   2-tetradec-7-enoyl-sn-glycerol 3-phosphate + H2O → Glycerol 3-phosphate + 2 H+ + tetradecenoate (n-C14:1)  (cytoplasm)
   Genes: g.1374.peg.112

134. Lysophospholipase L2 (2-acylglycerophosphotidate, n-C16:0), EC 3.1.1.5
   2-hexadecanoyl-sn-glycerol 3-phosphate + H2O → Glycerol 3-phosphate + 2 H+ + Hexadecanoate (n-C16:0)  (cytoplasm)
   Genes: g.1374.peg.112

135. Lysophospholipase L2 (2-acylglycerophosphotidate, n-C16:1), EC 3.1.1.5
   2-hexadec-9-enoyl-sn-glycerol 3-phosphate + H2O → Glycerol 3-phosphate + 2 H+ + Hexadecenoate (n-C16:1)  (cytoplasm)
   Genes: g.1374.peg.112

136. Lysophospholipase L2 (2-acylglycerophosphotidate, n-C18:0), EC 3.1.1.5
   2-octadecanoyl-sn-glycerol 3-phosphate + H2O → Glycerol 3-phosphate + 2 H+ + octadecanoate (n-C18:0)  (cytoplasm)
   Genes: g.1374.peg.112

137. Lysophospholipase L2 (2-acylglycerophosphotidate, n-C18:1), EC 3.1.1.5
   2-octadec-11-enoyl-sn-glycerol 3-phosphate + H2O → Glycerol 3-phosphate + 2 H+ + octadecenoate (n-C18:1)  (cytoplasm)
   Genes: g.1374.peg.112

138. Lysophospholipase L2 (2-acylglycerophosphoethanolamine, n-C12:0), EC 3.1.1.5
   2-Acyl-sn-glycero-3-phosphoethanolamine (n-C12:0) + H2O → laurate + sn-Glycero-3-phosphoethanolamine + H+  (cytoplasm)
   Genes: g.1374.peg.112

139. Lysophospholipase L2 (2-acylglycerophosphoethanolamine, n-C14:0), EC 3.1.1.5
   2-Acyl-sn-glycero-3-phosphoethanolamine (n-C14:0) + H2O → sn-Glycero-3-phosphoethanolamine + H+ + tetradecanoate (n-C14:0)  (cytoplasm)
   Genes: g.1374.peg.112

140. Lysophospholipase L2 (2-acylglycerophosphoethanolamine, n-C14:1), EC 3.1.1.5
   2-Acyl-sn-glycero-3-phosphoethanolamine (n-C14:1) + H2O → sn-Glycero-3-phosphoethanolamine + H+ + tetradecenoate (n-C14:1)  (cytoplasm)
   Genes: g.1374.peg.112

141. Lysophospholipase L2 (2-acylglycerophosphoethanolamine, n-C16:0), EC 3.1.1.5
   2-Acyl-sn-glycero-3-phosphoethanolamine (n-C16:0) + H2O → sn-Glycero-3-phosphoethanolamine + H+ + Hexadecanoate (n-C16:0)  (cytoplasm)
   Genes: g.1374.peg.112

142. Lysophospholipase L2 (2-acylglycerophosphoethanolamine, n-C16:1), EC 3.1.1.5
   2-Acyl-sn-glycero-3-phosphoethanolamine (n-C16:1) + H2O → sn-Glycero-3-phosphoethanolamine + H+ + Hexadecenoate (n-C16:1)  (cytoplasm)
   Genes: g.1374.peg.112

143. Lysophospholipase L2 (2-acylglycerophosphoethanolamine, n-C18:0), EC 3.1.1.5
   2-Acyl-sn-glycero-3-phosphoethanolamine (n-C18:0) + H2O → sn-Glycero-3-phosphoethanolamine + H+ + octadecanoate (n-C18:0)  (cytoplasm)
   Genes: g.1374.peg.112

144. Lysophospholipase L2 (2-acylglycerophosphoethanolamine, n-C18:1), EC 3.1.1.5
   2-Acyl-sn-glycero-3-phosphoethanolamine (n-C18:1) + H2O → sn-Glycero-3-phosphoethanolamine + H+ + octadecenoate (n-C18:1)  (cytoplasm)
   Genes: g.1374.peg.112

145. Lysophospholipase L2 (2-acylglycerophosphoglycerol, n-C12:0), EC 3.1.1.5
   2-Acyl-sn-glycero-3-phosphoglycerol (n-C12:0) + H2O → laurate + Glycerophosphoglycerol + H+  (cytoplasm)
   Genes: g.1374.peg.112

146. Lysophospholipase L2 (2-acylglycerophosphoglycerol, n-C14:0), EC 3.1.1.5
   2-Acyl-sn-glycero-3-phosphoglycerol (n-C14:0) + H2O → Glycerophosphoglycerol + H+ + tetradecanoate (n-C14:0)  (cytoplasm)
   Genes: g.1374.peg.112

147. Lysophospholipase L2 (2-acylglycerophosphoglycerol, n-C14:1), EC 3.1.1.5
   2-Acyl-sn-glycero-3-phosphoglycerol (n-C14:1) + H2O → Glycerophosphoglycerol + H+ + tetradecenoate (n-C14:1)  (cytoplasm)
   Genes: g.1374.peg.112

148. Lysophospholipase L2 (2-acylglycerophosphoglycerol, n-C16:0), EC 3.1.1.5
   2-Acyl-sn-glycero-3-phosphoglycerol (n-C16:0) + H2O → Glycerophosphoglycerol + H+ + Hexadecanoate (n-C16:0)  (cytoplasm)
   Genes: g.1374.peg.112

149. Lysophospholipase L2 (2-acylglycerophosphoglycerol, n-C16:1), EC 3.1.1.5
   2-Acyl-sn-glycero-3-phosphoglycerol (n-C16:1) + H2O → Glycerophosphoglycerol + H+ + Hexadecenoate (n-C16:1)  (cytoplasm)
   Genes: g.1374.peg.112

150. Lysophospholipase L2 (2-acylglycerophosphoglycerol, n-C18:0), EC 3.1.1.5
   2-Acyl-sn-glycero-3-phosphoglycerol (n-C18:0) + H2O → Glycerophosphoglycerol + H+ + octadecanoate (n-C18:0)  (cytoplasm)
   Genes: g.1374.peg.112

151. Lysophospholipase L2 (2-acylglycerophosphoglycerol, n-C18:1), EC 3.1.1.5
   2-Acyl-sn-glycero-3-phosphoglycerol (n-C18:1) + H2O → Glycerophosphoglycerol + H+ + octadecenoate (n-C18:1)  (cytoplasm)
   Genes: g.1374.peg.112

152. Phosphoethanolamine Cytidyltransferase, EC 2.7.7.14
   CTP + O-phosphonatoethanaminium(1-) + H+ → CDP-ethanolamine(1-) + Diphosphate  (cytoplasm)
   Genes: g.1374.peg.1404